Pyrimidine metabolism in Phaeobacter gallaeciensis DSM 26640
Subsystem of KBase model GCF_000511385.1, a genome-scale metabolic model of Phaeobacter gallaeciensis DSM 26640. It holds 47 reactions and 35 genes.
The model file names no subsystems; reactions are grouped by the subsystem or pathway that their identifiers have in BiGG, VMH, KEGG or MetaCyc, so a group may be only a fragment of its pathway.

reaction | equation | compartment | EC | gene rule | PMID
ATP:CMP phosphotransferase | ATP + CMP + H+ <=> ADP + CDP | cytosol | 2.7.4.14, 2.7.4.25 | cmk | -
ATP:CDP phosphotransferase | ATP + CDP <=> ADP + CTP | cytosol | 2.7.4.6 | ndk | -
UTP:ammonia ligase(ADP-forming) | ATP + NH3 + UTP <=> ADP + Phosphate + CTP + 2 H+ | cytosol | 6.3.4.2 | GAL_RS04895 | -
CTP aminohydrolase | H2O + CTP + H+ => NH3 + UTP | cytosol | 3.5.4.13 | GAL_RS11565 | -
UTP:L-glutamine amido-ligase (ADP-forming) | H2O + ATP + L-Glutamine + UTP => ADP + Phosphate + L-Glutamate + CTP + 2 H+ | cytosol | 6.3.4.2 | GAL_RS04895 | -
2'-Deoxyuridine 5'-triphosphate:oxydized-thioredoxin 2'-oxidoreductase | CTP + trdrd => H2O + dCTP + trdox | cytosol | 1.17.4.2 | - | -
ATP:dCDP phosphotransferase | ATP + dCDP <=> ADP + dCTP | cytosol | 2.7.4.6 | ndk | -
dCTP aminohydrolase | H2O + H+ + dCTP => NH3 + dUTP | cytosol | 3.5.4.13 | GAL_RS11565 | -
ATP:dUDP phosphotransferase | ATP + dUDP <=> ADP + dUTP | cytosol | 2.7.4.6 | ndk | -
dUTP nucleotidohydrolase | H2O + dUTP => PPi + 2 H+ + dUMP | cytosol | 3.6.1.19, 3.6.1.23 | dut | -
ATP:deoxyuridine 5'-phosphotransferase | ATP + Deoxyuridine <=> ADP + H+ + dUMP | cytosol | 2.7.1.21 | GAL_RS04520 | -
2'-Deoxyuridine 5'-monophosphate phosphohydrolase | H2O + dUMP => Phosphate + Deoxyuridine | cytosol | 3.1.3.5 | GAL_RS10680 or surE | -
deoxyuridine:orthophosphate 2-deoxy-D-ribosyltransferase | Phosphate + Deoxyuridine <=> Uracil + deoxyribose-1-phosphate | cytosol | 2.4.2.1, 2.4.2.23, 2.4.2.3 | deoD | -
uracil hydro-lyase (adding D-ribose 5-phosphate;pseudouridine-5'-phosphate-forming) | Uracil + ribose-5-phosphate => H2O + Pseudouridine 5'-phosphate | cytosol | 3.2.-.-, 4.2.1.70 | (truA and truB) or (GAL_RS12655 and GAL_RS01620 and GAL_RS08300 and GAL_RS05835 and GAL_RS16475) | -
UMP:diphosphate phospho-alpha-D-ribosyltransferase | Uracil + PRPP => PPi + H+ + UMP | cytosol | 2.4.2.9 | upp | -
Uridine 5'-monophosphate phosphohydrolase | H2O + UMP => Phosphate + Uridine | cytosol | 3.1.3.5 | GAL_RS10680 | -
ATP:UMP phosphotransferase | ATP + H+ + UMP => ADP + UDP | cytosol | 2.7.4.14, 2.7.4.22, 2.7.4.4 | - | -
5,6-Dihydrouracil:NADP+ oxidoreductase | NADP + Hydrouracil <=> NADPH + H+ + Uracil | cytosol | 1.3.1.2 | preA | -
thymidine:phosphate deoxy-alpha-D-ribosyltransferase | Phosphate + Thymidine <=> Thymine + deoxyribose-1-phosphate | cytosol | 2.4.2.2, 2.4.2.4 | GAL_RS10790 | -
5,6-Dihydrothymine:NADP+ oxidoreductase | NADP + Dihydrothymine <=> NADPH + H+ + Thymine | cytosol | 1.3.1.2 | preA | -
5,10-Methylenetetrahydrofolate:dUMP C-methyltransferase | 5-10-Methylenetetrahydrofolate + dUMP => dTMP + Dihydrofolate | cytosol | 2.1.1.45 | GAL_RS06255 | -
Thymidylate 5'-phosphohydrolase | H2O + dTMP => Phosphate + Thymidine | cytosol | 3.1.3.35, 3.1.3.5 | GAL_RS10680 | -
ATP:thymidine 5'-phosphotransferase | ATP + Thymidine <=> ADP + H+ + dTMP | cytosol | 2.7.1.21 | GAL_RS04520 | -
ATP:dTMP phosphotransferase | ATP + H+ + dTMP <=> ADP + dTDP | cytosol | 2.7.4.12, 2.7.4.13, 2.7.4.9 | tmk | -
ATP:dTDP phosphotransferase | ATP + dTDP <=> ADP + TTP | cytosol | 2.7.4.6 | ndk | -
NADPH:oxidized-thioredoxin oxidoreductase | NADPH + H+ + trdox <=> NADP + trdrd | cytosol | 1.6.4.5, 1.8.1.9 | trxB | -
ATP:UDP phosphotransferase | ATP + UDP <=> ADP + UTP | cytosol | 2.7.4.6 | ndk | -
ATP:dCMP phosphotransferase | ATP + H+ + dCMP <=> ADP + dCDP | cytosol | 2.7.4.14, 2.7.4.25 | cmk | -
2'-Deoxycytidine 5'-monophosphate phosphohydrolase | H2O + dCMP => Phosphate + Deoxycytidine | cytosol | 3.1.3.-, 3.1.3.5 | GAL_RS10680 | -
Deoxycytidine aminohydrolase | H2O + H+ + Deoxycytidine => NH3 + Deoxyuridine | cytosol | 3.5.4.14, 3.5.4.5 | GAL_RS10795 | -
Cytosine aminohydrolase | H2O + H+ + Cytosine => NH3 + Uracil | cytosol | 3.5.4.1 | GAL_RS03575 | -
Orotidine-5'-phosphate:diphosphate phospho-alpha-D-ribosyl-transferase | PRPP + Orotate => PPi + H+ + Orotidylic acid | cytosol | 2.4.2.10 | GAL_RS11725 | -
orotidine-5'-phosphate carboxy-lyase (UMP-forming) | H+ + Orotidylic acid => CO2 + UMP | cytosol | 4.1.1.23 | pyrF | -
(S)-Dihydroorotate amidohydrolase | H2O + S-Dihydroorotate <=> H+ + N-Carbamoyl-L-aspartate | cytosol | 3.5.2.3 | pyrC and pyrC | -
2',3'-Cyclic CMP 3'-nucleotidohydrolase | H2O + 2',3'-Cyclic CMP => H+ + 3'-CMP | cytosol | 3.1.4.16 | GAL_RS07450 and GAL_RS01930 | -
Cytidine-5'-monophosphate phosphohydrolase | H2O + CMP => Phosphate + Cytidine | cytosol | 3.1.3.5, 3.1.3.91 | GAL_RS10680 | -
ITP:cytidine 5'-phosphotransferase | ITP + Cytidine <=> CMP + H+ + IDP | cytosol | 2.7.1.48 | cmk | -
Cytidine aminohydrolase | H2O + H+ + Cytidine => NH3 + Uridine | cytosol | 3.5.4.5 | GAL_RS10795 | -
2',3'-Cyclic UMP 3'-nucleotidohydrolase | H2O + 2',3'-Cyclic UMP => H+ + 3'-UMP | cytosol | 3.1.4.16 | GAL_RS07450 and GAL_RS01930 | -
5-Methylcytosine aminohydrolase | H2O + H+ + 5-Methylcytosine => NH3 + Thymine | cytosol | 3.5.4.1 | GAL_RS03575 | -
P1,P4-bis(5'-uridyl)-tetraphosphate uridylohydrolase | H2O + UppppU => UTP + H+ + UMP | cytosol | 3.6.1.17 | GAL_RS13850 | -
hydrogen-carbonate:L-glutamine amido-ligase (ADP-forming, carbamate-phosphorylating) | H2O + 2 ATP + L-Glutamine + H2CO3 => 2 ADP + Phosphate + L-Glutamate + 2 H+ + Carbamoylphosphate | cytosol | 6.3.5.5 | carA and carB | -
Carbamoyl-phosphate:L-aspartate carbamoyltransferase | L-Aspartate + Carbamoylphosphate => Phosphate + H+ + N-Carbamoyl-L-aspartate | cytosol | 2.1.3.2 | GAL_RS15645 | -
5,6-Dihydrouracil amidohydrolase | H2O + Hydrouracil => H+ + 3-Ureidopropanoate | cytosol | 3.5.2.2 | hydA | -
N-Carbamoyl-beta-alanine amidohydrolase | H2O + 2 H+ + 3-Ureidopropanoate => CO2 + NH3 + beta-Alanine | cytosol | 3.5.1.6 | GAL_RS10345 | -
5,6-Dihydrothymine amidohydrolase | H2O + Dihydrothymine => H+ + 3-Ureidoisobutyrate | cytosol | 3.5.2.2 | hydA | -
3-Ureidoisobutyrate amidohydrolase | H2O + 2 H+ + 3-Ureidoisobutyrate => CO2 + NH3 + 3-Aminoisobutanoate | cytosol | 3.5.1.6 | GAL_RS10345 | -

Genes: cmk, ndk, GAL_RS10345, GAL_RS10680, pyrF, GAL_RS03575, GAL_RS11725, pyrC, GAL_RS07450, GAL_RS01930, GAL_RS10790, GAL_RS04520, truA, truB, GAL_RS12655, GAL_RS01620, GAL_RS08300, GAL_RS05835, GAL_RS16475, upp, GAL_RS04895, GAL_RS15645, GAL_RS13850, GAL_RS11565, carA, carB, GAL_RS10795, hydA, preA, surE, deoD, dut, tmk, trxB, GAL_RS06255